# Cardiolipin Biosynthesis CL(i-12:0/i-21:0/i-16:0/a-21:0)[rac] (SMP0484629)

Organism: Homo sapiens
Category: Metabolite Pathway / Metabolic

## Summary
Cardiolipin (CL) is an important component of the inner mitochondrial membrane where it constitutes about 20% of the total lipid composition. It is essential for the optimal function of numerous enzymes that are involved in mitochondrial energy metabolism (Wikipedia). Cardiolipin biosynthesis occurs mainly in the mitochondria, but there also exists an alternative synthesis route for CDP-diacylglycerol that takes place in the endoplasmic reticulum. This second route may supplement this pathway. All membrane-localized enzymes are coloured dark green in the image. First, dihydroxyacetone phosphate (or glycerone phosphate) from glycolysis is used by the cytosolic enzyme glycerol-3-phosphate dehydrogenase [NAD(+)] to synthesize sn-glycerol 3-phosphate. Second, the mitochondrial outer membrane enzyme glycerol-3-phosphate acyltransferase esterifies an acyl-group to the sn-1 position of sn-glycerol 3-phosphate to form 1-acyl-sn-glycerol 3-phosphate (lysophosphatidic acid or LPA). Third, the enzyme 1-acyl-sn-glycerol-3-phosphate acyltransferase converts LPA into phosphatidic acid (PA or 1,2-diacyl-sn-glycerol 3-phosphate) by esterifying an acyl-group to the sn-2 position of the glycerol backbone. PA is then transferred to the inner mitochondrial membrane to continue cardiolipin synthesis. Fourth, magnesium-dependent phosphatidate cytidylyltransferase catalyzes the conversion of PA into CDP-diacylglycerol. Fifth, CDP-diacylglycerol--glycerol-3-phosphate 3-phosphatidyltransferase synthesizes phosphatidylglycerophosphate (PGP). Sixth, phosphatidylglycerophosphatase and protein-tyrosine phosphatase dephosphorylates PGP to form phosphatidylglycerol (PG). Last, cardiolipin synthase catalyzes the synthesis of cardiolipin by transferring a phosphatidyl group from a second CDP-diacylglycerol to PG. It requires a divalent metal cation cofactor.

## Proteins
Glycerol-3-phosphate dehydrogenase [NAD(+)], cytoplasmic (GPD1, P21695); 1-Acyl-sn-glycerol-3-phosphate acyltransferase epsilon (AGPAT5, Q9NUQ2); Phosphatidate cytidylyltransferase 2 (CDS2, O95674); CDP-diacylglycerol--glycerol-3-phosphate 3-phosphatidyltransferase, mitochondrial (PGS1, Q32NB8); Phosphatidylglycerophosphatase and protein-tyrosine phosphatase 1 (PTPMT1, Q8WUK0); Cardiolipin synthase (CRLS1, Q9UJA2); Glycerol-3-phosphate acyltransferase

## Genes in the diagram
GPAM

## Metabolites
CDP-DG(i-12:0/i-21:0); CDP-DG(i-16:0/a-21:0); Coenzyme A; Cytidine monophosphate; Cytidine triphosphate; Dihydroxyacetone phosphate; Glycerol 3-phosphate; Hydrogen Ion; Isododecanoyl-CoA; Isoheneicosanoyl-CoA; LysoPA(i-12:0/0:0); NAD; NADH; PA(i-12:0/i-21:0); PG(16:0/16:0); PGP(i-12:0/i-21:0); Phosphate; Pyrophosphate; Water

## Reactions among these elements
1. Dihydroxyacetone phosphate + NADH => Glycerol 3-phosphate + NAD; catalyst: Glycerol-3-phosphate dehydrogenase [NAD(+)], cytoplasmic (GPD1)
2. Isododecanoyl-CoA + Glycerol 3-phosphate => Coenzyme A + LysoPA(i-12:0/0:0); catalyst: Glycerol-3-phosphate acyltransferase (GPAM)
3. LysoPA(i-12:0/0:0) + Isoheneicosanoyl-CoA => PA(i-12:0/i-21:0) + Coenzyme A; catalyst: 1-Acyl-sn-glycerol-3-phosphate acyltransferase epsilon (AGPAT5)
4. Cytidine triphosphate + PA(i-12:0/i-21:0) => Pyrophosphate + CDP-DG(i-12:0/i-21:0); catalyst: Phosphatidate cytidylyltransferase 2 (CDS2)
5. CDP-DG(i-12:0/i-21:0) + Glycerol 3-phosphate => PGP(i-12:0/i-21:0) + Cytidine monophosphate; catalyst: CDP-diacylglycerol--glycerol-3-phosphate 3-phosphatidyltransferase, mitochondrial (PGS1)

## References
PMID 16678169, PMID 21173190, PMID 22409430, PMID 18238778, PMID 24549054, PMID 7772607, PMID 14702039, PMID 17974005